Cardiolipin Biosynthesis CL(18:2(9Z,12Z)/20:5(5Z,8Z,11Z,14Z,17Z)/16:0/18:4(6Z,9Z,12Z,15Z)) (PW302060)

Organism: Mus musculus
Category: Metabolic
Propagated by homology from PW220012

Summary:
Cardiolipin (CL) is an important component of the inner mitochondrial membrane where it constitutes about 20% of the total lipid composition. It is essential for the optimal function of numerous enzymes that are involved in mitochondrial energy metabolism (Wikipedia). Cardiolipin biosynthesis occurs mainly in the mitochondria, but there also exists an alternative synthesis route for CDP-diacylglycerol that takes place in the endoplasmic reticulum. This second route may supplement this pathway. All membrane-localized enzymes are coloured dark green in the image. First, dihydroxyacetone phosphate (or glycerone phosphate) from glycolysis is used by the cytosolic enzyme glycerol-3-phosphate dehydrogenase [NAD(+)] to synthesize sn-glycerol 3-phosphate. Second, the mitochondrial outer membrane enzyme glycerol-3-phosphate acyltransferase esterifies an acyl-group to the sn-1 position of sn-glycerol 3-phosphate to form 1-acyl-sn-glycerol 3-phosphate (lysophosphatidic acid or LPA). Third, the enzyme 1-acyl-sn-glycerol-3-phosphate acyltransferase converts LPA into phosphatidic acid (PA or 1,2-diacyl-sn-glycerol 3-phosphate) by esterifying an acyl-group to the sn-2 position of the glycerol backbone. PA is then transferred to the inner mitochondrial membrane to continue cardiolipin synthesis. Fourth, magnesium-dependent phosphatidate cytidylyltransferase catalyzes the conversion of PA into CDP-diacylglycerol. Fifth, CDP-diacylglycerol--glycerol-3-phosphate 3-phosphatidyltransferase synthesizes phosphatidylglycerophosphate (PGP). Sixth, phosphatidylglycerophosphatase and protein-tyrosine phosphatase dephosphorylates PGP to form phosphatidylglycerol (PG). Last, cardiolipin synthase catalyzes the synthesis of cardiolipin by transferring a phosphatidyl group from a second CDP-diacylglycerol to PG. It requires a divalent metal cation cofactor.

Reactions among these elements:
1. Dihydroxyacetone phosphate + NADH => Glycerol 3-phosphate + NAD; catalysed by Glycerol-3-phosphate dehydrogenase [NAD(+)], cytoplasmic (Gpd1)
2. CDP-DG(18:2(9Z,12Z)/20:5(5Z,8Z,11Z,14Z,17Z)) + Glycerol 3-phosphate => PGP(18:2(9Z,12Z)/20:5(5Z,8Z,11Z,14Z,17Z)) + Cytidine monophosphate; catalysed by CDP-diacylglycerol--glycerol-3-phosphate 3-phosphatidyltransferase, mitochondrial
3. Linoleoyl-CoA + Glycerol 3-phosphate => Coenzyme A + LysoPA(18:2(9Z,12Z)/0:0); catalysed by Glycerol-3-phosphate acyltransferase (Gpam), glycerol-3-phosphate acyltransferase
4. LysoPA(18:2(9Z,12Z)/0:0) + Eicosapentaenoyl-CoA => Coenzyme A + PA(18:2(9Z,12Z)/20:5(5Z,8Z,11Z,14Z,17Z)); catalysed by 1-Acyl-sn-glycerol-3-phosphate acyltransferase epsilon

Proteins:
Glycerol-3-phosphate dehydrogenase [NAD(+)], cytoplasmic (Gpd1, P13707); Glycerol-3-phosphate dehydrogenase [NAD(+)], cytoplasmic (Gpd1, Q5DTS5); 1-Acyl-sn-glycerol-3-phosphate acyltransferase epsilon (Agpat5, Q9D1E8); 1-acyl-sn-glycerol-3-phosphate acyltransferase epsilon (Agpat5, Q8CGN6); Phosphatidate cytidylyltransferase 2 (Cds2, Q99L43); Phosphatidate cytidylyltransferase 2 (Cds2, Q6NSU1); CDP-diacylglycerol--glycerol-3-phosphate 3-phosphatidyltransferase, mitochondrial (Pgs1, Q8BHF7); CDP-diacylglycerol--glycerol-3-phosphate 3-phosphatidyltransferase, mitochondrial (Pgs1, Q8R4R7); Phosphatidylglycerophosphatase and protein-tyrosine phosphatase 1 (Ptpmt1, Q66GT5); Phosphatidylglycerophosphatase and protein-tyrosine phosphatase 1 (Ptpmt1, Q9D622); Glycerol-3-phosphate acyltransferase; Cardiolipin synthase

Genes in the diagram:
Gpam, Crls1

Metabolites:
CDP-DG(18:2(9Z,12Z)/20:5(5Z,8Z,11Z,14Z,17Z)); Coenzyme A; Cytidine monophosphate; Cytidine triphosphate; Dihydroxyacetone phosphate; Eicosapentaenoyl-CoA; Glycerol 3-phosphate; Hydrogen Ion; Linoleoyl-CoA; LysoPA(18:2(9Z,12Z)/0:0); NAD; NADH; PA(18:2(9Z,12Z)/20:5(5Z,8Z,11Z,14Z,17Z)); PG(16:0/16:0); PGP(18:2(9Z,12Z)/20:5(5Z,8Z,11Z,14Z,17Z)); Phosphate; Pyrophosphate; Water